One subsystem of 2862_or_mb1_mdr_rdr_dp_mb2_lib_bz_fix (JorgeAEP/JorgeEspejel_MasterThesis), a genome-scale metabolic model of an organism or community that the file does not name: 5 reactions and 2 genes.
The model file names no subsystems; reactions are grouped by the subsystem or pathway that their identifiers have in BiGG, VMH, KEGG or MetaCyc, so a group may be only a fragment of its pathway.

reaction | equation | compartment | EC | gene rule | PMID
3  nucleotidase  3  AMP | 3 AMP + H2O ⇌ Adenosine + Phosphate | cytosol | 3.1.3.6 | KJDHPH_04164 | -
3  nucleotidase  3  UMP | 3 UMP + H2O ⇌ Phosphate + Uridine | cytosol | 3.1.3.6 | KJDHPH_04164 | -
3  nucleotidase  3  cMP | 3 CMP + H2O ⇌ Cytidine + Phosphate | cytosol | 3.1.3.6 | KJDHPH_04164 | -
3  nucleotidase  guanosine 3  phosphate | Guanosine 3 phosphate + H2O ⇌ Guanosine + Phosphate | cytosol | 3.1.3.6 | KJDHPH_04164 | -
Uricase | 2 H2O + O2 + Urate → Allantoin + CO2 + Hydrogen peroxide | cytosol | 1.7.3.3 | KJDHPH_00881 | -

Subsystem: Nucleotides and nucleic acids